Riboflavin metabolism in an organism or community that the file does not name
Subsystem of comModel (ruirnunes/MicrobialCommunity), a genome-scale metabolic model of an organism or community that the file does not name. It holds 19 reactions and 12 genes.
The model file names no subsystems; reactions are grouped by the subsystem or pathway that their identifiers have in BiGG, VMH, KEGG or MetaCyc, so a group may be only a fragment of its pathway.

- GTP + 3 H2O => 2,5-Diamino-6-(5-phospho-D-ribosylamino)pyrimidin-4(3H)-one + Diphosphate + Formate in the cytoplasmic. GTP + 3 H2O => Formate + 2,5-Diamino-6-(5-phospho-D-ribosylamino)pyrimidin-4(3H)-one + Diphosphate, encoded by Atc_0583_acaldus.
- 2,5-Diamino-6-(5-phospho-D-ribosylamino)pyrimidin-4(3H)-one + H2O => 5-Amino-6-(5'-phosphoribosylamino)uracil + Ammonia in the cytoplasmic. 2,5-Diamino-6-(5-phospho-D-ribosylamino)pyrimidin-4(3H)-one + H2O => 5-Amino-6-(5'-phosphoribosylamino)uracil + Ammonia, encoded by Atc_0581_acaldus.
- NADPH + 5-Amino-6-(5'-phosphoribosylamino)uracil + H+ => NADP+ + 5-Amino-6-(5'-phospho-D-ribitylamino)uracil in the cytoplasmic. 5-Amino-6-(5'-phosphoribosylamino)uracil + NADPH + H+ => 5-Amino-6-(5'-phospho-D-ribitylamino)uracil + NADP+, encoded by Atc_0581_acaldus.
- 5-Amino-6-(5'-phospho-D-ribitylamino)uracil + H2O => 5-Amino-6-(1-D-ribitylamino)uracil + Orthophosphate in the cytoplasmic. 5-Amino-6-(5'-phospho-D-ribitylamino)uracil + H2O => 5-Amino-6-(1-D-ribitylamino)uracil + Orthophosphate, no gene assigned.
- L-3,4-Dihydroxybutan-2-one 4-phosphate + 5-Amino-6-(1-D-ribitylamino)uracil => 6,7-Dimethyl-8-(D-ribityl)lumazine + Orthophosphate + 2 H2O in the cytoplasmic. 5-Amino-6-(1-D-ribitylamino)uracil + L-3,4-Dihydroxybutan-2-one 4-phosphate => 6,7-Dimethyl-8-(D-ribityl)lumazine + 2 H2O + Orthophosphate, encoded by Atc_0584_acaldus.
- 2 6,7-Dimethyl-8-(D-ribityl)lumazine => 5-Amino-6-(1-D-ribitylamino)uracil + Riboflavin in the cytoplasmic. 2 6,7-Dimethyl-8-(D-ribityl)lumazine => Riboflavin + 5-Amino-6-(1-D-ribitylamino)uracil, encoded by Atc_0582_acaldus.
- ATP + Riboflavin => ADP + FMN in the cytoplasmic. ATP + Riboflavin => ADP + FMN, encoded by Atc_1734_acaldus.
- ATP + FMN <=> Diphosphate + FAD in the cytoplasmic. ATP + FMN <=> Diphosphate + FAD, encoded by Atc_1734_acaldus.
- FAD + H2O => AMP + FMN in the cytoplasmic. FAD + H2O => AMP + FMN, encoded by Atc_2819_acaldus.
- D-Ribulose 5-phosphate => L-3,4-Dihydroxybutan-2-one 4-phosphate + Formate in the cytoplasmic. D-Ribulose 5-phosphate => L-3,4-Dihydroxybutan-2-one 4-phosphate + Formate, encoded by Atc_0583_acaldus.
- GTP + 3 H2O => 2,5-Diamino-6-(5-phospho-D-ribosylamino)pyrimidin-4(3H)-one + Diphosphate + Formate in the cytoplasmic. GTP + 3 H2O => Formate + 2,5-Diamino-6-(5-phospho-D-ribosylamino)pyrimidin-4(3H)-one + Diphosphate, encoded by Afer_1683_aferrooxidans.
- 2,5-Diamino-6-(5-phospho-D-ribosylamino)pyrimidin-4(3H)-one + H2O => 5-Amino-6-(5'-phosphoribosylamino)uracil + Ammonia in the cytoplasmic. 2,5-Diamino-6-(5-phospho-D-ribosylamino)pyrimidin-4(3H)-one + H2O => 5-Amino-6-(5'-phosphoribosylamino)uracil + Ammonia, encoded by Afer_1685_aferrooxidans.
- NADPH + 5-Amino-6-(5'-phosphoribosylamino)uracil + H+ => NADP+ + 5-Amino-6-(5'-phospho-D-ribitylamino)uracil in the cytoplasmic. 5-Amino-6-(5'-phosphoribosylamino)uracil + NADPH + H+ => 5-Amino-6-(5'-phospho-D-ribitylamino)uracil + NADP+, encoded by Afer_1685_aferrooxidans.
- 5-Amino-6-(5'-phospho-D-ribitylamino)uracil + H2O => 5-Amino-6-(1-D-ribitylamino)uracil + Orthophosphate in the cytoplasmic. 5-Amino-6-(5'-phospho-D-ribitylamino)uracil + H2O => 5-Amino-6-(1-D-ribitylamino)uracil + Orthophosphate, encoded by Afer_0615_aferrooxidans.
- L-3,4-Dihydroxybutan-2-one 4-phosphate + 5-Amino-6-(1-D-ribitylamino)uracil => 6,7-Dimethyl-8-(D-ribityl)lumazine + Orthophosphate + 2 H2O in the cytoplasmic. 5-Amino-6-(1-D-ribitylamino)uracil + L-3,4-Dihydroxybutan-2-one 4-phosphate => 6,7-Dimethyl-8-(D-ribityl)lumazine + 2 H2O + Orthophosphate, encoded by Afer_1682_aferrooxidans.
- 2 6,7-Dimethyl-8-(D-ribityl)lumazine => 5-Amino-6-(1-D-ribitylamino)uracil + Riboflavin in the cytoplasmic. 2 6,7-Dimethyl-8-(D-ribityl)lumazine => Riboflavin + 5-Amino-6-(1-D-ribitylamino)uracil, encoded by Afer_1684_aferrooxidans.
- ATP + Riboflavin => ADP + FMN in the cytoplasmic. ATP + Riboflavin => ADP + FMN, encoded by Afer_0641_aferrooxidans.
- ATP + FMN <=> Diphosphate + FAD in the cytoplasmic. ATP + FMN <=> Diphosphate + FAD, encoded by Afer_0641_aferrooxidans.
- D-Ribulose 5-phosphate => L-3,4-Dihydroxybutan-2-one 4-phosphate + Formate in the cytoplasmic. D-Ribulose 5-phosphate => L-3,4-Dihydroxybutan-2-one 4-phosphate + Formate, encoded by Afer_1683_aferrooxidans.